Pathway: Methane metabolism - Oceanimonas sp. AH20CE76
KEGG pathway ocj00680
Organism: Oceanimonas sp. AH20CE76 (Prokaryotes > Bacteria > other Gammaproteobacteria > Oceanimonas)
The steps and any description are KEGG's general ones. This genome's genes are matched to them by orthology.
Only part of this genome's gene assignments is listed here.
Class: Metabolism > Energy metabolism

Serine biosynthesis, glycerate-3P => serine (module M00020, partly present):
1. 3-Phospho-D-glycerate => 3-Phosphonooxypyruvate. Reaction R01513.
2. 3-Phosphonooxypyruvate => O-Phospho-L-serine. O-Phospho-L-serine + 2-Oxoglutarate <=> 3-Phosphonooxypyruvate + L-Glutamate (R04173, EC 2.6.1.52). Catalysed by phosphoserine aminotransferase: serC (N2M06_06685).
3. O-Phospho-L-serine => L-Serine. O-Phospho-L-serine + H2O <=> L-Serine + Orthophosphate (R00582, EC 3.1.3.3). Catalysed by phosphoserine phosphatase: serB (N2M06_12925).

Further reactions:
Glycine => L-Serine. 5,10-Methylenetetrahydrofolate + Glycine + H2O <=> Tetrahydrofolate + L-Serine (R00945, EC 2.1.2.1). Catalysed by glycine hydroxymethyltransferase: glyA (N2M06_12155).
D-Glycerate => 2-Phospho-D-glycerate. D-Glycerate + ATP <=> 2-Phospho-D-glycerate + ADP (R08572, EC 2.7.1.165). Catalysed by glycerate 2-kinase: N2M06_15295.
Phosphoenolpyruvate => Oxaloacetate. Orthophosphate + Oxaloacetate <=> H2O + Phosphoenolpyruvate + CO2 (R00345, EC 4.1.1.31). Catalysed by phosphoenolpyruvate carboxylase: ppc (N2M06_01510).
Oxaloacetate => (S)-Malate. (S)-Malate + NAD+ <=> Oxaloacetate + NADH + H+ (R00342, EC 1.1.1.37). Catalysed by malate dehydrogenase: mdh (N2M06_03355).
Acetyl phosphate <=> Acetyl-CoA. Acetyl-CoA + Orthophosphate <=> CoA + Acetyl phosphate (R00230, EC 2.3.1.8). Catalysed by phosphate acetyltransferase: pta (N2M06_12320).
Acetate <=> Acetyl-CoA. ATP + Acetate + CoA <=> AMP + Diphosphate + Acetyl-CoA (R00235, EC 6.2.1.1). Catalysed by acetyl-CoA synthetase: acs (N2M06_12190).
(2R)-3-Sulfolactate => 3-Sulfopyruvate. (2R)-3-Sulfolactate + NAD+ <=> 3-Sulfopyruvate + NADH + H+ (R07136, EC 1.1.1.37). Catalysed by malate dehydrogenase: mdh.
D-Fructose 1,6-bisphosphate => D-Fructose 6-phosphate. D-Fructose 1,6-bisphosphate + H2O <=> D-Fructose 6-phosphate + Orthophosphate (R00762, EC 3.1.3.11). Catalysed by fructose-1,6-bisphosphatase II: glpX (N2M06_15350); fructose-1,6-bisphosphatase I: fbp (N2M06_09020).
D-Fructose 6-phosphate => D-Fructose 1,6-bisphosphate. ATP + D-Fructose 6-phosphate <=> ADP + D-Fructose 1,6-bisphosphate (R00756, EC 2.7.1.11). Catalysed by 6-phosphofructokinase 1: pfkA (N2M06_07455).
L-Serine => 5,10-Methylenetetrahydromethanopterin. L-Serine + 5,6,7,8-Tetrahydromethanopterin <=> 5,10-Methylenetetrahydromethanopterin + Glycine + H2O (R09099, EC 2.1.2.1). Catalysed by glycine hydroxymethyltransferase: glyA.
2-Phospho-D-glycerate <=> 3-Phospho-D-glycerate (R01518, EC 5.4.2.12). Catalysed by 2,3-bisphosphoglycerate-independent phosphoglycerate mutase: gpmM (N2M06_00870).
S-(Hydroxymethyl)glutathione => S-Formylglutathione. S-(Hydroxymethyl)glutathione + NAD+ <=> S-Formylglutathione + NADH + H+ (R06983, EC 1.1.1.284). Catalysed by S-(hydroxymethyl)glutathione dehydrogenase / alcohol dehydrogenase: N2M06_03735.
S-Formylglutathione => Formate. S-Formylglutathione + H2O <=> Formate + Glutathione (R00527, EC 3.1.2.12). Catalysed by S-formylglutathione hydrolase: fghA (N2M06_03740).

Other genes on the map:
torC (N2M06_06380): trimethylamine-N-oxide reductase (cytochrome c), cytochrome c-type subunit TorC [K03532]
